Reactions with no subsystem in Shewanella sp. (part 3 of 3)
Subsystem of Shewanella_sp__NWS_MAG_00001__testmultiplegenomes_RAST_fbamodel_SEED_model (TheMEMOLab/SalmonMicrobialGenomeAtlas_SMGA), a genome-scale metabolic model of Shewanella sp.. It holds 294 reactions and 236 genes.

reaction | equation | compartment | EC | gene rule | PMID
rxn07976_c0: 3-hydroxyacyl-[acyl-carrier-protein] dehydratase (n-C12:1) | (R)-3-hydroxy-cis-dodec-5-enoyl-[acyl-carrier protein] ⇌ H2O + trans-3-cis-5-dodecenoyl-[acyl-carrier protein] | cytosol_0 | 4.2.1.61 | Shewanella_sp._NWS_MAG_00001__testmultiplegenomes.RAST.CDS.1797 or Shewanella_sp._NWS_MAG_00001__testmultiplegenomes.RAST.CDS.695 | -
rxn08893_c0: murein D,D-carboxypeptidase (murein5p4p) (periplasm) | H2O + two linked disacharide pentapeptide and tetrapeptide murein units (uncrosslinked, middle of chain) ⇌ D-Alanine + two linked disacharide tetrapeptide murein units (uncrosslinked, middle of chain) | cytosol_0 | 3.4.16.4 | Shewanella_sp._NWS_MAG_00001__testmultiplegenomes.RAST.CDS.1401 | -
rxn08890_c0: murein D,D-carboxypeptidase (murein5px4p) (periplasm) | H2O + two disacharide linked murein units, pentapeptide crosslinked tetrapeptide (A2pm->D-ala) (middle of chain) ⇌ D-Alanine + two disacharide linked murein units, tetrapeptide corsslinked tetrapeptide (A2pm->D-ala) (middle of chain) | cytosol_0 | 3.4.16.4 | Shewanella_sp._NWS_MAG_00001__testmultiplegenomes.RAST.CDS.1401 | -
rxn07980_c0: 3-hydroxyacyl-[acyl-carrier-protein] dehydratase (n-C18:1) | (R)-3-hydroxy-cis-vacc-11-enoyl-[acyl-carrier protein] ⇌ H2O + trans-3-cis-11-vacceoyl-[acyl-carrier protein] | cytosol_0 | 4.2.1.61 | Shewanella_sp._NWS_MAG_00001__testmultiplegenomes.RAST.CDS.1797 | -
rxn00058_c0: Ferrocytochrome-c:oxygen oxidoreductase | O2 + 4 H+ + 4 Cytochrome c2+ → 2 H2O + 4 Cytochrome c3+ | cytosol_0 | 1.7.2.1, 1.9.3.1 | Shewanella_sp._NWS_MAG_00001__testmultiplegenomes.RAST.CDS.2402 or Shewanella_sp._NWS_MAG_00001__testmultiplegenomes.RAST.CDS.2399 or Shewanella_sp._NWS_MAG_00001__testmultiplegenomes.RAST.CDS.2401 | -
rxn05381_c0: 14-methyl-3-hydroxy-hexa-decanoyl-ACP hydro-lyase | 14-methyl-3-hydroxy-hexa-decanoyl-ACP ⇌ H2O + 14-methyl-trans-hexa-dec-2-enoyl-ACP | cytosol_0 | 4.2.1.0 | Shewanella_sp._NWS_MAG_00001__testmultiplegenomes.RAST.CDS.695 or Shewanella_sp._NWS_MAG_00001__testmultiplegenomes.RAST.CDS.1797 | -
rxn05735_c0: aldehyde dehydrogenase (aminoacetaldehyde, NAD) | H2O + NAD + Aminoacetaldehyde → NADH + Glycine + 2 H+ | cytosol_0 | - | Shewanella_sp._NWS_MAG_00001__testmultiplegenomes.RAST.CDS.1982 or Shewanella_sp._NWS_MAG_00001__testmultiplegenomes.RAST.CDS.3109 | -
rxn12643_c0: aminopeptidase | H2O + Ala-Leu → L-Alanine + L-Leucine | cytosol_0 | 3.4.13.18 | Shewanella_sp._NWS_MAG_00001__testmultiplegenomes.RAST.CDS.683 or (Shewanella_sp._NWS_MAG_00001__testmultiplegenomes.RAST.CDS.2720 or Shewanella_sp._NWS_MAG_00001__testmultiplegenomes.RAST.CDS.330) or Shewanella_sp._NWS_MAG_00001__testmultiplegenomes.RAST.CDS.2188 or (Shewanella_sp._NWS_MAG_00001__testmultiplegenomes.RAST.CDS.3333 or Shewanella_sp._NWS_MAG_00001__testmultiplegenomes.RAST.CDS.3407) | -
rxn05406_c0: 15-methyl-3-hydroxy-hexa-decanoyl-ACP hydro-lyase | 15-methyl-3-hydroxy-hexa-decanoyl-ACP ⇌ H2O + 15-methyl-trans-hexa-dec-2-enoyl-ACP | cytosol_0 | 4.2.1.0 | Shewanella_sp._NWS_MAG_00001__testmultiplegenomes.RAST.CDS.1797 or Shewanella_sp._NWS_MAG_00001__testmultiplegenomes.RAST.CDS.695 | -
rxn05251_c0: FACOAL170(anteiso) | ATP + CoA + fa12 → PPi + AMP + fa12coa | cytosol_0 | 6.2.1.3 | Shewanella_sp._NWS_MAG_00001__testmultiplegenomes.RAST.CDS.3405 or Shewanella_sp._NWS_MAG_00001__testmultiplegenomes.RAST.CDS.531 or Shewanella_sp._NWS_MAG_00001__testmultiplegenomes.RAST.CDS.1257 | -
rxn13782_c0: Protein biosynthesis | → Protein biosynthesis | cytosol_0 | - | (Shewanella_sp._NWS_MAG_00001__testmultiplegenomes.RAST.CDS.967 and Shewanella_sp._NWS_MAG_00001__testmultiplegenomes.RAST.CDS.2858 and Shewanella_sp._NWS_MAG_00001__testmultiplegenomes.RAST.CDS.572 and Shewanella_sp._NWS_MAG_00001__testmultiplegenomes.RAST.CDS.544 and Shewanella_sp._NWS_MAG_00001__testmultiplegenomes.RAST.CDS.577 and Shewanella_sp._NWS_MAG_00001__testmultiplegenomes.RAST.CDS.1390 and Shewanella_sp._NWS_MAG_00001__testmultiplegenomes.RAST.CDS.1611 and Shewanella_sp._NWS_MAG_00001__testmultiplegenomes.RAST.CDS.2110 and Shewanella_sp._NWS_MAG_00001__testmultiplegenomes.RAST.CDS.561 and Shewanella_sp._NWS_MAG_00001__testmultiplegenomes.RAST.CDS.478 and Shewanella_sp._NWS_MAG_00001__testmultiplegenomes.RAST.CDS.559 and Shewanella_sp._NWS_MAG_00001__testmultiplegenomes.RAST.CDS.835 and Shewanella_sp._NWS_MAG_00001__testmultiplegenomes.RAST.CDS.560 and Shewanella_sp._NWS_MAG_00001__testmultiplegenomes.RAST.CDS.574 and Shewanella_sp._NWS_MAG_00001__testmultiplegenomes.RAST.CDS.3415 and Shewanella_sp._NWS_MAG_00001__testmultiplegenomes.RAST.CDS.2704 and (Shewanella_sp._NWS_MAG_00001__testmultiplegenomes.RAST.CDS.1485 or Shewanella_sp._NWS_MAG_00001__testmultiplegenomes.RAST.CDS.205) and Shewanella_sp._NWS_MAG_00001__testmultiplegenomes.RAST.CDS.545 and Shewanella_sp._NWS_MAG_00001__testmultiplegenomes.RAST.CDS.1610 and Shewanella_sp._NWS_MAG_00001__testmultiplegenomes.RAST.CDS.575 and Shewanella_sp._NWS_MAG_00001__testmultiplegenomes.RAST.CDS.1323 and Shewanella_sp._NWS_MAG_00001__testmultiplegenomes.RAST.CDS.549 and (Shewanella_sp._NWS_MAG_00001__testmultiplegenomes.RAST.CDS.2524 or Shewanella_sp._NWS_MAG_00001__testmultiplegenomes.RAST.CDS.3026 or Shewanella_sp._NWS_MAG_00001__testmultiplegenomes.RAST.CDS.71) and Shewanella_sp._NWS_MAG_00001__testmultiplegenomes.RAST.CDS.569 and Shewanella_sp._NWS_MAG_00001__testmultiplegenomes.RAST.CDS.2513 and (Shewanella_sp._NWS_MAG_00001__testmultiplegenomes.RAST.CDS.742 or Shewanella_sp._NWS_MAG_00001__testmultiplegenomes.RAST.CDS.240) and Shewanella_sp._NWS_MAG_00001__testmultiplegenomes.RAST.CDS.981 and Shewanella_sp._NWS_MAG_00001__testmultiplegenomes.RAST.CDS.576 and Shewanella_sp._NWS_MAG_00001__testmultiplegenomes.RAST.CDS.2651 and Shewanella_sp._NWS_MAG_00001__testmultiplegenomes.RAST.CDS.684 and Shewanella_sp._NWS_MAG_00001__testmultiplegenomes.RAST.CDS.563 and Shewanella_sp._NWS_MAG_00001__testmultiplegenomes.RAST.CDS.566 and Shewanella_sp._NWS_MAG_00001__testmultiplegenomes.RAST.CDS.2959 and Shewanella_sp._NWS_MAG_00001__testmultiplegenomes.RAST.CDS.2958 and Shewanella_sp._NWS_MAG_00001__testmultiplegenomes.RAST.CDS.579 and Shewanella_sp._NWS_MAG_00001__testmultiplegenomes.RAST.CDS.2186 and Shewanella_sp._NWS_MAG_00001__testmultiplegenomes.RAST.CDS.580 and Shewanella_sp._NWS_MAG_00001__testmultiplegenomes.RAST.CDS.562 and Shewanella_sp._NWS_MAG_00001__testmultiplegenomes.RAST.CDS.557 and Shewanella_sp._NWS_MAG_00001__testmultiplegenomes.RAST.CDS.571 and Shewanella_sp._NWS_MAG_00001__testmultiplegenomes.RAST.CDS.1005 and Shewanella_sp._NWS_MAG_00001__testmultiplegenomes.RAST.CDS.570 and Shewanella_sp._NWS_MAG_00001__testmultiplegenomes.RAST.CDS.1073 and Shewanella_sp._NWS_MAG_00001__testmultiplegenomes.RAST.CDS.565 and Shewanella_sp._NWS_MAG_00001__testmultiplegenomes.RAST.CDS.583 and Shewanella_sp._NWS_MAG_00001__testmultiplegenomes.RAST.CDS.968 and Shewanella_sp._NWS_MAG_00001__testmultiplegenomes.RAST.CDS.2113 and Shewanella_sp._NWS_MAG_00001__testmultiplegenomes.RAST.CDS.564 and Shewanella_sp._NWS_MAG_00001__testmultiplegenomes.RAST.CDS.67 and Shewanella_sp._NWS_MAG_00001__testmultiplegenomes.RAST.CDS.558 and Shewanella_sp._NWS_MAG_00001__testmultiplegenomes.RAST.CDS.2654 and Shewanella_sp._NWS_MAG_00001__testmultiplegenomes.RAST.CDS.3432 and Shewanella_sp._NWS_MAG_00001__testmultiplegenomes.RAST.CDS.2653 and Shewanella_sp._NWS_MAG_00001__testmultiplegenomes.RAST.CDS.479 and Shewanella_sp._NWS_MAG_00001__testmultiplegenomes.RAST.CDS.550 and Shewanella_sp._NWS_MAG_00001__testmultiplegenomes.RAST.CDS.984 and (Shewanella_sp._NWS_MAG_00001__testmultiplegenomes.RAST.CDS.2826 or Shewanella_sp._NWS_MAG_00001__testmultiplegenomes.RAST.CDS.1593) and Shewanella_sp._NWS_MAG_00001__testmultiplegenomes.RAST.CDS.1957 and Shewanella_sp._NWS_MAG_00001__testmultiplegenomes.RAST.CDS.804 and (Shewanella_sp._NWS_MAG_00001__testmultiplegenomes.RAST.CDS.66 or Shewanella_sp._NWS_MAG_00001__testmultiplegenomes.RAST.CDS.3353) and Shewanella_sp._NWS_MAG_00001__testmultiplegenomes.RAST.CDS.581 and Shewanella_sp._NWS_MAG_00001__testmultiplegenomes.RAST.CDS.567 and Shewanella_sp._NWS_MAG_00001__testmultiplegenomes.RAST.CDS.568 and Shewanella_sp._NWS_MAG_00001__testmultiplegenomes.RAST.CDS.2111 and Shewanella_sp._NWS_MAG_00001__testmultiplegenomes.RAST.CDS.573 and Shewanella_sp._NWS_MAG_00001__testmultiplegenomes.RAST.CDS.1076 and Shewanella_sp._NWS_MAG_00001__testmultiplegenomes.RAST.CDS.1708 and (Shewanella_sp._NWS_MAG_00001__testmultiplegenomes.RAST.CDS.1996 or Shewanella_sp._NWS_MAG_00001__testmultiplegenomes.RAST.CDS.411) and Shewanella_sp._NWS_MAG_00001__testmultiplegenomes.RAST.CDS.1516) or Shewanella_sp._NWS_MAG_00001__testmultiplegenomes.RAST.CDS.2875 or Shewanella_sp._NWS_MAG_00001__testmultiplegenomes.RAST.CDS.543 or Shewanella_sp._NWS_MAG_00001__testmultiplegenomes.RAST.CDS.546 | -
rxn08442_c0: fatty-acid-CoA thioesterase (tetradecenoate) | H2O + Tetradecenoyl-CoA → CoA + 2 H+ + tetradecenoate | cytosol_0 | - | Shewanella_sp._NWS_MAG_00001__testmultiplegenomes.RAST.CDS.2218 | -
rxn07978_c0: 3-hydroxyacyl-[acyl-carrier-protein] dehydratase (n-C16:1) | (R)-3-hydroxy-cis-palm-9-eoyl-[acyl-carrier protein] ⇌ H2O + trans-3-cis-9-palmitoleoyl-[acyl-carrier protein] | cytosol_0 | 4.2.1.61 | Shewanella_sp._NWS_MAG_00001__testmultiplegenomes.RAST.CDS.1797 | -
rxn05734_c0: aldehyde dehydrogenase (glyoxylate, NAD) | H2O + NAD + Glyoxalate ⇌ NADH + 2 H+ + Oxalate | cytosol_0 | - | Shewanella_sp._NWS_MAG_00001__testmultiplegenomes.RAST.CDS.1982 or Shewanella_sp._NWS_MAG_00001__testmultiplegenomes.RAST.CDS.3109 | -
rxn08073_c0: N-Acetyl-D-glucosamine(anhydrous)N-Acetylmuramyl-tripeptide amidase | H2O + N-Acetyl-D-glucosamine(anhydrous)N-Acetylmuramyl-tripeptide ⇌ L-alanine-D-glutamate-meso-2,6-diaminoheptanedioate + N-Acetyl-D-glucosamine(anhydrous)N-Acetylmuramic acid | cytosol_0 | - | Shewanella_sp._NWS_MAG_00001__testmultiplegenomes.RAST.CDS.2547 or Shewanella_sp._NWS_MAG_00001__testmultiplegenomes.RAST.CDS.3134 | -
rxn08123_c0: anhydrous-N-Acetylmuramyl-tripeptide amidase | H2O + 1,6-anhydrous-N-Acetylmuramyl-tripeptide ⇌ L-alanine-D-glutamate-meso-2,6-diaminoheptanedioate + 1,6-anhydrous-N-Acetylmuramate | cytosol_0 | - | Shewanella_sp._NWS_MAG_00001__testmultiplegenomes.RAST.CDS.2547 or Shewanella_sp._NWS_MAG_00001__testmultiplegenomes.RAST.CDS.3134 | -
rxn08136_c0: 1,6-anhydrous-N-Acetylmuramate kinase | H2O + ATP + 1,6-anhydrous-N-Acetylmuramate → ADP + MurNAc 6-phosphate | cytosol_0 | - | Shewanella_sp._NWS_MAG_00001__testmultiplegenomes.RAST.CDS.837 | -
rxn08124_c0: anhydrous-N-Acetylmuramyl-tetrapeptide amidase | H2O + 1,6-anhydrous-N-Acetylmuramyl-tetrapeptide ⇌ L-alanine-D-glutamate-meso-2,6-diaminoheptanedioate-D-alanine + 1,6-anhydrous-N-Acetylmuramate | cytosol_0 | - | Shewanella_sp._NWS_MAG_00001__testmultiplegenomes.RAST.CDS.2547 or Shewanella_sp._NWS_MAG_00001__testmultiplegenomes.RAST.CDS.3134 | -
rxn09360_c0: UDP-N-acetylmuramate:L-alanyl-gamma-D-glutamyl-meso-diaminopimelate-D-alanine ligase | ATP + UDP-MurNAc + L-alanine-D-glutamate-meso-2,6-diaminoheptanedioate-D-alanine → ADP + Phosphate + H+ + UDP-N-acetylmuramoyl-L-alanyl-D-gamma-glutamyl-meso-2,6-diaminopimelate-D-alanine | cytosol_0 | - | Shewanella_sp._NWS_MAG_00001__testmultiplegenomes.RAST.CDS.538 | -
rxn10258_c0: isohexadecanoyl-Diacylglycerol kinase | ATP + 1,2-Diisohexadecanoyl-sn-glycerol → ADP + 1,2-diisohexadecanoyl-sn-glycerol 3-phosphate | cytosol_0 | 2.7.1.107 | Shewanella_sp._NWS_MAG_00001__testmultiplegenomes.RAST.CDS.1535 | -
rxn10225_c0: isohexadecanoyl-phosphatidate cytidylyltransferase | CTP + 1,2-diisohexadecanoyl-sn-glycerol 3-phosphate → PPi + H+ + CDP-1,2-diisohexadecanoylglycerol | cytosol_0 | 2.7.7.41 | Shewanella_sp._NWS_MAG_00001__testmultiplegenomes.RAST.CDS.689 | -
rxn08847_c0: Lysophospholipase L2 (2-acylglycerophosphoglycerol, n-C14:1) | H2O + 2-Acyl-sn-glycero-3-phosphoglycerol tetradec-7-enoyl → H+ + Glycerophosphoglycerol + tetradecenoate | cytosol_0 | 3.1.1.5 | Shewanella_sp._NWS_MAG_00001__testmultiplegenomes.RAST.CDS.436 | -
rxn08299_c0: diacylglycerol kinase (n-C18:0) | ATP + 1,2-Diacyl-sn-glycerol dioctadecanoyl → ADP + 1,2-dioctadecanoyl-sn-glycerol 3-phosphate | cytosol_0 | 2.7.1.107 | Shewanella_sp._NWS_MAG_00001__testmultiplegenomes.RAST.CDS.1535 | -
rxn08311_c0: CDP-diacylglycerol synthetase (n-C18:0) | CTP + 1,2-dioctadecanoyl-sn-glycerol 3-phosphate → PPi + H+ + CDP-1,2-dioctadecanoylglycerol | cytosol_0 | 2.7.7.41 | Shewanella_sp._NWS_MAG_00001__testmultiplegenomes.RAST.CDS.689 | -
rxn00137_c0: Adenosine 3 5 bisphosphate 3 phosphohydrolase | H2O + Adenosine 3-5-bisphosphate → Phosphate + AMP | cytosol_0 | 3.1.3.7 | Shewanella_sp._NWS_MAG_00001__testmultiplegenomes.RAST.CDS.314 or Shewanella_sp._NWS_MAG_00001__testmultiplegenomes.RAST.CDS.1553 | -
rxn00066_c0: NADH:hydrogen-peroxide oxidoreductase | NADH + H2O2 + H+ → 2 H2O + NAD | cytosol_0 | 1.11.1.1 | Shewanella_sp._NWS_MAG_00001__testmultiplegenomes.RAST.CDS.3321 or Shewanella_sp._NWS_MAG_00001__testmultiplegenomes.RAST.CDS.3320 | -
rxn05402_c0: 13-methyl-3-hydroxy-tetra-decanoyl-ACP hydro-lyase | 13-methyl-3-hydroxy-tetra-decanoyl-ACP ⇌ H2O + 13-methyl-trans-tetra-dec-2-enoyl-ACP | cytosol_0 | 4.2.1.0 | Shewanella_sp._NWS_MAG_00001__testmultiplegenomes.RAST.CDS.1797 | -
rxn10253_c0: isoheptadecanoyl-Diacylglycerol kinase | ATP + 1,2-Diisoheptadecanoyl-sn-glycerol ⇌ ADP + 1,2-diisoheptadecanoyl-sn-glycerol 3-phosphate | cytosol_0 | 2.7.1.107 | Shewanella_sp._NWS_MAG_00001__testmultiplegenomes.RAST.CDS.1535 | -
rxn10220_c0: isoheptadecanoyl-phosphatidate cytidylyltransferase | CTP + 1,2-diisoheptadecanoyl-sn-glycerol 3-phosphate → PPi + H+ + CDP-1,2-diisoheptadecanoylglycerol | cytosol_0 | 2.7.7.41 | Shewanella_sp._NWS_MAG_00001__testmultiplegenomes.RAST.CDS.689 | -
rxn07979_c0: 3-hydroxyacyl-[acyl-carrier-protein] dehydratase (n-C18:0) | R-3-Hydroxyoctadecanoyl-acyl-carrierprotein- ⇌ H2O + trans-octadec-2-enoyl-[acyl-carrier protein] | cytosol_0 | 4.2.1.61 | Shewanella_sp._NWS_MAG_00001__testmultiplegenomes.RAST.CDS.695 | -
rxn05373_c0: 10-methyl-3-hydroxy-dodecanoyl-ACP hydro-lyase | 10-methyl-3-hydroxy-dodecanoyl-ACP ⇌ H2O + 10-methyl-trans-dodec-2-enoyl-ACP | cytosol_0 | 4.2.1.0 | Shewanella_sp._NWS_MAG_00001__testmultiplegenomes.RAST.CDS.695 or Shewanella_sp._NWS_MAG_00001__testmultiplegenomes.RAST.CDS.1797 | -
rxn05460_c0: 3-Oxooctodecanoyl-ACP:malonyl-[acyl-carrier-protein] C-acyltransferase (decarboxylating) | hexadecanoyl-acp + Malonyl-acyl-carrierprotein- → CO2 + ACP + 3-Oxooctodecanoyl-ACP | cytosol_0 | 2.3.1.0 | Shewanella_sp._NWS_MAG_00001__testmultiplegenomes.RAST.CDS.2610 or (Shewanella_sp._NWS_MAG_00001__testmultiplegenomes.RAST.CDS.669 or Shewanella_sp._NWS_MAG_00001__testmultiplegenomes.RAST.CDS.342) or Shewanella_sp._NWS_MAG_00001__testmultiplegenomes.RAST.CDS.1367 or Shewanella_sp._NWS_MAG_00001__testmultiplegenomes.RAST.CDS.1895 | -
rxn05461_c0: 3-Hydroxyoctodecanoyl-ACP:NADP+ oxidoreductase | NADPH + H+ + 3-Oxooctodecanoyl-ACP ⇌ NADP + 3-Hydroxyoctodecanoyl-ACP | cytosol_0 | 1.1.1.0 | Shewanella_sp._NWS_MAG_00001__testmultiplegenomes.RAST.CDS.671 | -
rxn05462_c0: trans-Octodec-2-enoyl-ACP hydro-lyase | 3-Hydroxyoctodecanoyl-ACP ⇌ H2O + trans-Octodec-2-enoyl-ACP | cytosol_0 | 4.2.1.0 | Shewanella_sp._NWS_MAG_00001__testmultiplegenomes.RAST.CDS.695 | -
rxn10313_c0: isopentadecanoyl-lipoteichoic acid synthesis (n=24), linked, N-acetylglucosamine substituted | 24 UDP-N-acetylglucosamine + Isopentadecanoyllipoteichoic acid (n=24), linked, unsubstituted ⇌ 24 UDP + Isopentadecanoyllipoteichoic acid (n=24), linked, N-acetyl-D-glucosamine | cytosol_0 | 2.7.8.- | Shewanella_sp._NWS_MAG_00001__testmultiplegenomes.RAST.CDS.1023 or Shewanella_sp._NWS_MAG_00001__testmultiplegenomes.RAST.CDS.155 or Shewanella_sp._NWS_MAG_00001__testmultiplegenomes.RAST.CDS.1090 | -
rxn04132_c0: rxn04132 | H2O + 5-Hydroxyisourate → CO2 + H+ + (R)-Allantoin | cytosol_0 | - | unknown gene | -
rxn10257_c0: anteisopentadecanoyl-Diacylglycerol kinase | ATP + 1,2-Dianteisopentadecanoyl-sn-glycerol ⇌ ADP + 1,2-dianteisopentadecanoyl-sn-glycerol 3-phosphate | cytosol_0 | 2.7.1.107 | Shewanella_sp._NWS_MAG_00001__testmultiplegenomes.RAST.CDS.1535 | -
rxn10224_c0: anteisopentadecanoyl-phosphatidate cytidylyltransferase | CTP + 1,2-dianteisopentadecanoyl-sn-glycerol 3-phosphate → PPi + H+ + CDP-1,2-dianteisopentadecanoylglycerol | cytosol_0 | 2.7.7.41 | Shewanella_sp._NWS_MAG_00001__testmultiplegenomes.RAST.CDS.689 | -
rxn05394_c0: 9-methyl-3-hydroxy-decanoyl-ACP hydro-lyase | 9-methyl-3-hydroxy-decanoyl-ACP ⇌ H2O + 9-methyl-trans-dec-2-enoyl-ACP | cytosol_0 | 4.2.1.0 | Shewanella_sp._NWS_MAG_00001__testmultiplegenomes.RAST.CDS.1797 | -
rxn08840_c0: Lysophospholipase L2 (2-acylglycerophosphoethanolamine, n-C14:1) | H2O + 2-Acyl-sn-glycero-3-phosphoethanolamine tetradec-7-enoyl → H+ + Glycerophosphoethanolamine + tetradecenoate | cytosol_0 | 3.1.1.5 | Shewanella_sp._NWS_MAG_00001__testmultiplegenomes.RAST.CDS.436 | -
rxn05247_c0: FACOAL140(ISO) | ATP + CoA + fa1 → PPi + AMP + fa1coa | cytosol_0 | 6.2.1.3 | Shewanella_sp._NWS_MAG_00001__testmultiplegenomes.RAST.CDS.3405 or Shewanella_sp._NWS_MAG_00001__testmultiplegenomes.RAST.CDS.1257 or Shewanella_sp._NWS_MAG_00001__testmultiplegenomes.RAST.CDS.531 | -
rxn03892_c0: PPTT | Isopentenyldiphosphate + pendp → PPi + H+ + all-trans-Hexaprenyl diphosphate | cytosol_0 | 2.5.1.-, 2.5.1.33 | Shewanella_sp._NWS_MAG_00001__testmultiplegenomes.RAST.CDS.1608 | -
rxn03891_c0: trans-hexaprenyltranstransferase | Isopentenyldiphosphate + all-trans-Hexaprenyl diphosphate → PPi + H+ + all-trans-Heptaprenyl diphosphate | cytosol_0 | 2.5.1.-, 2.5.1.30 | Shewanella_sp._NWS_MAG_00001__testmultiplegenomes.RAST.CDS.1608 | -
rxn05252_c0: FACOAL170(ISO) | ATP + CoA + fa11 → PPi + AMP + fa11coa | cytosol_0 | 6.2.1.3 | Shewanella_sp._NWS_MAG_00001__testmultiplegenomes.RAST.CDS.3405 or Shewanella_sp._NWS_MAG_00001__testmultiplegenomes.RAST.CDS.1257 or Shewanella_sp._NWS_MAG_00001__testmultiplegenomes.RAST.CDS.531 | -
rxn05361_c0: 4-methyl-3-hydroxy-hexanoyl-ACP hydro-lyase | 4-methyl-3-hydroxy-hexanoyl-ACP ⇌ H2O + 4-methyl-trans-hex-2-enoyl-ACP | cytosol_0 | 4.2.1.0 | Shewanella_sp._NWS_MAG_00001__testmultiplegenomes.RAST.CDS.695 or Shewanella_sp._NWS_MAG_00001__testmultiplegenomes.RAST.CDS.1797 | -
rxn10309_c0: stearoyl-lipoteichoic acid synthesis (n=24), linked, N-acetylglucosamine substituted | 24 UDP-N-acetylglucosamine + Stearoyllipoteichoic acid (n=24), linked, unsubstituted ⇌ 24 UDP + Stearoyllipoteichoic acid (n=24), linked, N-acetyl-D-glucosamine | cytosol_0 | 2.7.8.- | Shewanella_sp._NWS_MAG_00001__testmultiplegenomes.RAST.CDS.1090 or Shewanella_sp._NWS_MAG_00001__testmultiplegenomes.RAST.CDS.1023 or Shewanella_sp._NWS_MAG_00001__testmultiplegenomes.RAST.CDS.155 | -
rxn05249_c0: FACOAL150(ISO) | ATP + CoA + fa3 → PPi + AMP + fa3coa | cytosol_0 | 6.2.1.3 | Shewanella_sp._NWS_MAG_00001__testmultiplegenomes.RAST.CDS.531 or Shewanella_sp._NWS_MAG_00001__testmultiplegenomes.RAST.CDS.1257 or Shewanella_sp._NWS_MAG_00001__testmultiplegenomes.RAST.CDS.3405 | -
rxn10315_c0: isohexadecanoyl-lipoteichoic acid synthesis (n=24), linked, N-acetylglucosamine substituted | 24 UDP-N-acetylglucosamine + Isohexadecanoyllipoteichoic acid (n=24), linked, unsubstituted ⇌ 24 UDP + Isohexadecanoyllipoteichoic acid (n=24), linked, N-acetyl-D-glucosamine | cytosol_0 | 2.7.8.- | Shewanella_sp._NWS_MAG_00001__testmultiplegenomes.RAST.CDS.1023 or Shewanella_sp._NWS_MAG_00001__testmultiplegenomes.RAST.CDS.155 or Shewanella_sp._NWS_MAG_00001__testmultiplegenomes.RAST.CDS.1090 | -
rxn08819_c0: Lysophospholipase L2 (2-acylglycerophosphotidate, n-C14:1) | H2O + 2-tetradec-7-enoyl-sn-glycerol 3-phosphate → 2 H+ + Glycerol-3-phosphate + tetradecenoate | cytosol_0 | 3.1.1.5 | Shewanella_sp._NWS_MAG_00001__testmultiplegenomes.RAST.CDS.436 | -
rxn08898_c0: murein D,D-endopeptidase (murein4px4px4p) (periplasm) | H2O + three disacharide linked murein units (tetrapeptide crosslinked tetrapeptide (A2pm->D-ala) & tetrapeptide corsslinked tetrapeptide (A2pm->D-ala)) (middle of chain) ⇌ three disacharide linked murein units (tetrapeptide crosslinked tetrapeptide (A2pm->D-ala), one uncrosslinked tetrapaptide) (middle of chain) | cytosol_0 | - | Shewanella_sp._NWS_MAG_00001__testmultiplegenomes.RAST.CDS.1401 | -
rxn08294_c0: diacylglycerol kinase (n-C12:0) | ATP + 1,2-Diacyl-sn-glycerol didodecanoyl → ADP + 1,2-didodecanoyl-sn-glycerol 3-phosphate | cytosol_0 | 2.7.1.107 | Shewanella_sp._NWS_MAG_00001__testmultiplegenomes.RAST.CDS.1535 | -
rxn08306_c0: CDP-diacylglycerol synthetase (n-C12:0) | CTP + 1,2-didodecanoyl-sn-glycerol 3-phosphate → PPi + H+ + CDP-1,2-didodecanoylglycerol | cytosol_0 | 2.7.7.41 | Shewanella_sp._NWS_MAG_00001__testmultiplegenomes.RAST.CDS.689 | -
rxn08667_c0: Gp4G hydrolase | H2O + GppppG ⇌ 2 GDP | cytosol_0 | - | Shewanella_sp._NWS_MAG_00001__testmultiplegenomes.RAST.CDS.1614 | -
rxn03409_c0: Undecaprenyl-diphospho-N-acetylmuramoyl-(N-acetylglucosamine)- | ATP + NH3 + Undecaprenyl-diphospho-N-acetylmuramoyl--N-acetylglucosamine-L-ala-D-glu-meso-2-6-diaminopimeloyl-D-ala-D-ala → ADP + Phosphate + H+ + Undecaprenyl-diphospho-N-acetylmuramoyl-(N-acetylglucosamine)-L-alanyl-D-glutaminyl-meso-2,6-diaminopimeloyl-D-alanyl-D-alanine | cytosol_0 | 6.3.1.2 | Shewanella_sp._NWS_MAG_00001__testmultiplegenomes.RAST.CDS.2733 or Shewanella_sp._NWS_MAG_00001__testmultiplegenomes.RAST.CDS.2570 | -
rxn04133_c0: rxn04133 | H2O + 5-Hydroxyisourate → CO2 + H+ + Allantoin | cytosol_0 | - | unknown gene | -
rxn08942_c0: Maltodextrin phosphorylase (maltohexaose) | Phosphate + Maltohexaose ⇌ Glucose-1-phosphate + Maltopentaose | cytosol_0 | - | Shewanella_sp._NWS_MAG_00001__testmultiplegenomes.RAST.CDS.701 | -
rxn08941_c0: Maltodextrin phosphorylase (maltopentaose) | Phosphate + Maltopentaose ⇌ Glucose-1-phosphate + Maltotetraose | cytosol_0 | - | Shewanella_sp._NWS_MAG_00001__testmultiplegenomes.RAST.CDS.701 | -
rxn07977_c0: 3-hydroxyacyl-[acyl-carrier-protein] dehydratase (n-C14:1) | (R)-3-hydroxy-cis-myristol-7-eoyl-[acyl-carrier protein] ⇌ H2O + trans-3-cis-7-myristoleoyl-[acyl-carrier protein] | cytosol_0 | 4.2.1.61 | Shewanella_sp._NWS_MAG_00001__testmultiplegenomes.RAST.CDS.695 or Shewanella_sp._NWS_MAG_00001__testmultiplegenomes.RAST.CDS.1797 | -
rxn09296_c0: hydrogen peroxide reductase (thioredoxin) | H2O2 + trdrd → 2 H2O + trdox | cytosol_0 | 1.11.1.- | Shewanella_sp._NWS_MAG_00001__testmultiplegenomes.RAST.CDS.2552 or Shewanella_sp._NWS_MAG_00001__testmultiplegenomes.RAST.CDS.2029 | -
rxn10308_c0: myristoyl-lipoteichoic acid synthesis (n=24), linked, N-acetylglucosamine substituted | 24 UDP-N-acetylglucosamine + Myristoyllipoteichoic acid (n=24), linked, unsubstituted ⇌ 24 UDP + Myristoyllipoteichoic acid (n=24), linked, N-acetyl-D-glucosamine | cytosol_0 | 2.7.8.- | Shewanella_sp._NWS_MAG_00001__testmultiplegenomes.RAST.CDS.1090 or Shewanella_sp._NWS_MAG_00001__testmultiplegenomes.RAST.CDS.155 or Shewanella_sp._NWS_MAG_00001__testmultiplegenomes.RAST.CDS.1023 | -
rxn00950_c0: Cystathionine L-homocysteine-lyase (deaminating) | H2O + Cystathionine → NH3 + Pyruvate + Homocysteine | cytosol_0 | 4.4.1.8 | Shewanella_sp._NWS_MAG_00001__testmultiplegenomes.RAST.CDS.337 | -
rxn08131_c0: 4-amino-2-methyl-5-phosphomethylpyrimidine synthetase | H2O + NAD + AIR ⇌ NADH + 2 Formate + 4 H+ + 4-Amino-5-phosphomethyl-2-methylpyrimidine | cytosol_0 | - | Shewanella_sp._NWS_MAG_00001__testmultiplegenomes.RAST.CDS.713 or Shewanella_sp._NWS_MAG_00001__testmultiplegenomes.RAST.CDS.2485 | -
rxn10255_c0: isotetradecanoyl-Diacylglycerol kinase | ATP + 1,2-Diisotetradecanoyl-sn-glycerol ⇌ ADP + 1,2-diisotetradecanoyl-sn-glycerol 3-phosphate | cytosol_0 | 2.7.1.107 | Shewanella_sp._NWS_MAG_00001__testmultiplegenomes.RAST.CDS.1535 | -
rxn10222_c0: isotetradecanoyl-phosphatidate cytidylyltransferase | CTP + 1,2-diisotetradecanoyl-sn-glycerol 3-phosphate → PPi + H+ + CDP-1,2-diisotetradecanoylglycerol | cytosol_0 | 2.7.7.41 | Shewanella_sp._NWS_MAG_00001__testmultiplegenomes.RAST.CDS.689 | -
rxn10312_c0: isotetradecanoyl-lipoteichoic acid synthesis (n=24), linked, N-acetylglucosamine substituted | 24 UDP-N-acetylglucosamine + Isotetradecanoyllipoteichoic acid (n=24), linked, unsubstituted ⇌ 24 UDP + Isotetradecanoyllipoteichoic acid (n=24), linked, N-acetyl-D-glucosamine | cytosol_0 | 2.7.8.- | Shewanella_sp._NWS_MAG_00001__testmultiplegenomes.RAST.CDS.1090 or Shewanella_sp._NWS_MAG_00001__testmultiplegenomes.RAST.CDS.155 or Shewanella_sp._NWS_MAG_00001__testmultiplegenomes.RAST.CDS.1023 | -
rxn09014_c0: Nucleoside triphosphate pyrophosphorylase (dttp) | H2O + TTP → PPi + 2 H+ + dTMP | cytosol_0 | 3.6.1.- | Shewanella_sp._NWS_MAG_00001__testmultiplegenomes.RAST.CDS.944 | -
rxn00014_c0: Ferrocytochrome-c:hydrogen-peroxide oxidoreductase | H2O2 + 2 H+ + 2 Cytochrome c2+ → 2 H2O + 2 Cytochrome c3+ | cytosol_0 | 1.11.1.5 | Shewanella_sp._NWS_MAG_00001__testmultiplegenomes.RAST.CDS.452 | -
rxn08295_c0: diacylglycerol kinase (n-C14:0) | ATP + 1,2-Diacyl-sn-glycerol ditetradecanoyl → ADP + 1,2-ditetradecanoyl-sn-glycerol 3-phosphate | cytosol_0 | 2.7.1.107 | Shewanella_sp._NWS_MAG_00001__testmultiplegenomes.RAST.CDS.1535 | -
rxn03194_c0: (S)-2-Aceto-2-hydroxybutanoate pyruvate-lyase (carboxylating) | 2-Oxobutyrate + 2-Hydroxyethyl-ThPP ⇌ TPP + 2-Aceto-2-hydroxybutanoate | cytosol_0 | 2.2.1.6 | (Shewanella_sp._NWS_MAG_00001__testmultiplegenomes.RAST.CDS.1038 or Shewanella_sp._NWS_MAG_00001__testmultiplegenomes.RAST.CDS.2013) and (Shewanella_sp._NWS_MAG_00001__testmultiplegenomes.RAST.CDS.2014 or Shewanella_sp._NWS_MAG_00001__testmultiplegenomes.RAST.CDS.1037) | -
rxn08129_c0: Amylomaltase (maltohexaose) | Maltose + Maltohexaose ⇌ D-Glucose + Maltoheptaose | cytosol_0 | 2.4.1.25 | Shewanella_sp._NWS_MAG_00001__testmultiplegenomes.RAST.CDS.702 | -
rxn11663_c0: 4-(phosphonooxy)threonine:NAD oxidoreductase | NAD + 4-(Phosphonooxy)-threonine → NADH + CO2 + 3-Amino-2-oxopropyl phosphate | cytosol_0 | 1.1.1.262 | Shewanella_sp._NWS_MAG_00001__testmultiplegenomes.RAST.CDS.1617 | -
rxn08298_c0: diacylglycerol kinase (n-C16:1) | ATP + 1,2-Diacyl-sn-glycerol dihexadec-9-enoyl → ADP + 1,2-dihexadec-9-enoyl-sn-glycerol 3-phosphate | cytosol_0 | 2.7.1.107 | Shewanella_sp._NWS_MAG_00001__testmultiplegenomes.RAST.CDS.1535 | -
rxn08310_c0: CDP-diacylglycerol synthetase (n-C16:1) | CTP + 1,2-dihexadec-9-enoyl-sn-glycerol 3-phosphate → PPi + H+ + CDP-1,2-dihexadec-9-enoylglycerol | cytosol_0 | 2.7.7.41 | Shewanella_sp._NWS_MAG_00001__testmultiplegenomes.RAST.CDS.689 | -
rxn42230_c0 | 2 ATP + Reduced-Flavoproteins + 2 Cbi(II) ⇌ 3 H+ + 2 Triphosphate + 2 Adenosyl cobinamide + Oxidized-Flavoproteins | cytosol_0 | 2.5.1.17 | Shewanella_sp._NWS_MAG_00001__testmultiplegenomes.RAST.CDS.1344 or (Shewanella_sp._NWS_MAG_00001__testmultiplegenomes.RAST.CDS.1349 or Shewanella_sp._NWS_MAG_00001__testmultiplegenomes.RAST.CDS.958) or Shewanella_sp._NWS_MAG_00001__testmultiplegenomes.RAST.CDS.1344 | -
rxn00106_c0: Triphosphate phosphohydrolase | H2O + Triphosphate → Phosphate + PPi + 2 H+ | cytosol_0 | 3.6.1.1, 3.6.1.25 | Shewanella_sp._NWS_MAG_00001__testmultiplegenomes.RAST.CDS.3068 | -
rxn10052_c0: adenylate kinase (Inorganic triphosphate) | AMP + Triphosphate ⇌ ADP + PPi | cytosol_0 | - | Shewanella_sp._NWS_MAG_00001__testmultiplegenomes.RAST.CDS.3249 | -
rxn23589_c0: RXN-13329 | NH3 + Glyoxalate → H2O + Iminoglycine | cytosol_0 | - | unknown gene | -
rxn08502_e0: enterobactin Fe(III) binding (spontaneous) | Enterobactin + fe3 → Fe-enterochlin | extracellular_0 | - | unknown gene | -
rxn06991_c0: (E)-4-hydroxy-3-methylbut-2-en-1-yl-diphosphate:protein-disulfide | Protein dithiol + 2-C-methyl-D-erythritol2-4-cyclodiphosphate → Protein disulfide + 1-Hydroxy-2-methyl-2-butenyl 4-diphosphate + H2O | cytosol_0 | 1.17.4.3 | unknown gene | -
rxn08708_c0: LPS heptose kinase I (LPS core synthesis) | heptosyl-heptosyl-kdo2-lipidA + ATP → 4 H+ + ADP + phospho-heptosyl-heptosyl-kdo2-lipidA | cytosol_0 | - | unknown gene | -
rxn08712_c0: heptosyltransferase III (LPS core synthesis) | ADP-L-glycero-D-manno-heptose + phospho-heptosyl-heptosyl-kdo2-lipidA → heptosyl-phospho-heptosyl-heptosyl-kdo2-lipidA + ADP | cytosol_0 | - | unknown gene | -
rxn08709_c0: LPS heptose kinase II (LPS core synthesis) | heptosyl-phospho-heptosyl-heptosyl-kdo2-lipidA + ATP → ADP + H+ + phospho-heptosyl-phospho-heptosyl-heptosyl-kdo2-lipidA | cytosol_0 | - | unknown gene | -
rxn08954_c0: 3-deoxy-D-manno-octulosonic acid transferase III (LPS core biosynthesis) | CMP-KDO + phospho-heptosyl-phospho-heptosyl-heptosyl-kdo2-lipidA → CMP + H+ + kdo-phospho-heptosyl-phospho-heptosyl-heptosyl-kdo2-lipidA | cytosol_0 | - | unknown gene | -
rxn09225_c0: rhamnosyltransferase I (LPS core biosynthesis) | dTDP-rhamnose + kdo-phospho-heptosyl-phospho-heptosyl-heptosyl-kdo2-lipidA + 4 H+ → inner core oligosaccharide lipid A + dTDP | cytosol_0 | - | unknown gene | -
rxn08618_c0: glucosyltransferase I (LPS core synthesis) | inner core oligosaccharide lipid A + UDP-glucose → UDP + glucosyl-inner core oligosaccharide lipid A + 4 H+ | cytosol_0 | - | unknown gene | -
rxn08583_c0: galactosyltransferase I (LPS core synthesis) | UDP-glucose + glucosyl-inner core oligosaccharide lipid A → galactosyl-glucosyl-inner core oligosaccharide lipid A + UDP | cytosol_0 | - | unknown gene | -
rxn08619_c0: glucosyltransferase II (LPS core synthesis) | galactosyl-glucosyl-inner core oligosaccharide lipid A + UDP-glucose → UDP + glucosyl-galactosyl-glucosyl-inner core oligosaccharide lipid A | cytosol_0 | - | unknown gene | -
rxn08620_c0: glucosyltransferase III (LPS core synthesis) | UDP-glucose + glucosyl-galactosyl-glucosyl-inner core oligosaccharide lipid A → UDP + glucosyl-glucosyl-galactosyl-glucosyl-inner core oligosaccharide lipid A | cytosol_0 | - | unknown gene | -
rxn08713_c0: heptosyltransferase IV (LPS core synthesis) | glucosyl-glucosyl-galactosyl-glucosyl-inner core oligosaccharide lipid A + ADP-L-glycero-D-manno-heptose → ADP + core oligosaccharide lipid A | cytosol_0 | - | unknown gene | -
rxn06672_c0: biotin-carboxyl-carrier-protein:carbon-dioxide ligase (ADP-forming) | ATP + H2CO3 + Holo-[carboxylase] → ADP + Phosphate + H+ + Carboxybiotin-carboxyl-carrier protein | cytosol_0 | 6.3.4.14 | Shewanella_sp._NWS_MAG_00001__testmultiplegenomes.RAST.CDS.1872 and Shewanella_sp._NWS_MAG_00001__testmultiplegenomes.RAST.CDS.3411 and Shewanella_sp._NWS_MAG_00001__testmultiplegenomes.RAST.CDS.1872 | -
rxn06673_c0: Acetyl-CoA:carbon-dioxide ligase (ADP-forming) | Acetyl-CoA + Carboxybiotin-carboxyl-carrier protein → Malonyl-CoA + Holo-[carboxylase] | cytosol_0 | 6.4.1.2 | Shewanella_sp._NWS_MAG_00001__testmultiplegenomes.RAST.CDS.1872 and Shewanella_sp._NWS_MAG_00001__testmultiplegenomes.RAST.CDS.1872 | -
rxn08521_c0: reduced riboflavin NAD plus oxidoreductase | NADH + 2 H+ + Riboflavin ⇌ NAD + Reduced riboflavin | cytosol_0 | 1.5.1.30, 1.5.1.41 | Shewanella_sp._NWS_MAG_00001__testmultiplegenomes.RAST.CDS.2157 | -
rxn03976_c0: reduced-riboflavin:NADP+ oxidoreductase | NADP + Reduced riboflavin ⇌ NADPH + 2 H+ + Riboflavin | cytosol_0 | 1.5.1.30, 1.5.1.41 | Shewanella_sp._NWS_MAG_00001__testmultiplegenomes.RAST.CDS.2157 | -